Pyrimidine synthesis in Escherichia coli EC4448
Subsystem of AGORA2 Escherichia coli EC4448, a genome-scale metabolic model of Escherichia coli EC4448, version 2.01. It holds 23 reactions and 22 genes.

- 2 ATP + L-glutamine + H2O + Bicarbonate → 2 ADP + Carbamoyl phosphate + L-glutamate + 2 H+ + phosphate in the cytosol. Carbamoyl-Phosphate Synthase (Glutamine-Hydrolysing) (EC 6.3.5.5), encoded by 1005534.3.166_4.peg or 1005534.3.167_1.peg. Rhea 18636; KEGG R00575; MetaNetX MNXR96485.
- L-aspartate + Carbamoyl phosphate → N-Carbamoyl-L-aspartate + H+ + phosphate in the cytosol. aspartate carbamoyltransferase (EC 2.1.3.2), encoded by 1005534.3.5181_5.peg. Rhea 20016; KEGG R01397; MetaNetX MNXR96080.
- (S)-dihydroorotate + H2O ⇌ N-Carbamoyl-L-aspartate + H+ in the cytosol. Dihydroorotase (EC 3.5.2.3), encoded by 1005534.3.1495_6.peg. Rhea 24299; KEGG R01993; MetaNetX MNXR97428.
- ATP + L-glutamine + H2O + UTP → ADP + CTP + L-glutamate + 2 H+ + phosphate in the cytosol. CTP Synthase (Glutamine) (EC 6.3.4.2), encoded by 1005534.3.3588_19.peg. Rhea 26429; KEGG R00573; MetaNetX MNXR96945.
- (S)-dihydroorotate + Ubiquinone-8 → Orotate + Ubiquinol-8 in the cytosol. dihydoorotic acid dehydrogenase (quinone8) (EC 1.3.5.2), encoded by 1005534.3.1187_12.peg. MetaNetX MNXR68704.
- Orotate + 5-Phospho-alpha-D-ribose 1-diphosphate → Orotidine 5-phosphate + Diphosphate in the cytosol. Orotidine-5-phosphate pyrophosphate phosphoribosyltransferase (EC 2.4.2.10), encoded by 1005534.3.4508_13.peg. MetaNetX MNXR69599.
- H+ + Orotidine 5-phosphate → CO2 + UMP in the cytosol. Orotidine-5-Phosphate Decarboxylase (EC 4.1.1.23), encoded by 1005534.3.1857_14.peg. Rhea 11599; KEGG R00965; MetaNetX MNXR102190.
- (S)-dihydroorotate + Menaquinone 8 → Menaquinol 8 + Orotate in the cytosol. dihydroorotic acid (menaquinone-8) (EC 1.3.5.2), encoded by 1005534.3.1187_12.peg. MetaNetX MNXR26702.
- ATP + Uridine → ADP + H+ + UMP in the cytosol. Uridine Kinase (ATP:Uridine) (EC 2.7.1.213, 2.7.1.48), encoded by ECEC4448_RS15225 or WP_001295424.1 or (WP_000808390.1 or ECEC4448_RS19885). KEGG R00964; MetaNetX MNXR105162.
- Cytidine + dCTP → CMP + dCDP + H+ in the cytosol. cytidine kinase (dCTP:Cytidine) (EC 2.7.1.48), encoded by ECEC4448_RS15225 or (ECEC4448_RS19885 or WP_000808390.1). MetaNetX MNXR73903.
- Cytidine + dUTP → CMP + dUDP + H+ in the cytosol. cytidine kinase (dUTP:Cytidine) (EC 2.7.1.48), encoded by ECEC4448_RS15225 or (ECEC4448_RS19885 or WP_000808390.1). MetaNetX MNXR73904.
- Cytidine + dATP → CMP + dADP + H+ in the cytosol. cytidine kinase (dATP:Cytidine) (EC 2.7.1.48), encoded by ECEC4448_RS15225 or (ECEC4448_RS19885 or WP_000808390.1). MetaNetX MNXR59265.
- Cytidine + dGTP → CMP + dGDP + H+ in the cytosol. cytidine kinase (dGTP:Cytidine) (EC 2.7.1.48), encoded by ECEC4448_RS15225 or (ECEC4448_RS19885 or WP_000808390.1). MetaNetX MNXR73843.
- Cytidine + dTTP → CMP + dTDP + H+ in the cytosol. cytidine kinase (dTTP:Cytidine) (EC 2.7.1.48), encoded by ECEC4448_RS15225 or (ECEC4448_RS19885 or WP_000808390.1). MetaNetX MNXR73844.
- GTP + Uridine → GDP + H+ + UMP in the cytosol. uridine kinase (GTP:Uridine) (EC 2.7.1.48), encoded by ECEC4448_RS15225 or WP_001295424.1 or (ECEC4448_RS19885 or WP_000808390.1). KEGG R00968; MetaNetX MNXR105163.
- ITP(3-) + Uridine → H+ + IDP(3-) + UMP in the cytosol. uridine kinase (ITP:Uridine) (EC 2.7.1.48), encoded by ECEC4448_RS15225 or WP_001295424.1 or (ECEC4448_RS19885 or WP_000808390.1). KEGG R00970; MetaNetX MNXR105164.
- Uridine + UTP → H+ + UDP + UMP in the cytosol. uridine kinase (UTP:Uridine) (EC 2.7.1.48), encoded by ECEC4448_RS15225 or (ECEC4448_RS19885 or WP_000808390.1). MetaNetX MNXR73712.
- dCTP + Uridine → dCDP + H+ + UMP in the cytosol. uridine kinase (dCTP:Uridine) (EC 2.7.1.48), encoded by ECEC4448_RS15225 or (WP_000808390.1 or ECEC4448_RS19885). MetaNetX MNXR73895.
- dUTP + Uridine → dUDP + H+ + UMP in the cytosol. uridine kinase (dUTP:Uridine) (EC 2.7.1.48), encoded by ECEC4448_RS15225 or (ECEC4448_RS19885 or WP_000808390.1). MetaNetX MNXR73896.
- dATP + Uridine → dADP + H+ + UMP in the cytosol. uridine kinase (dATP:Uridine) (EC 2.7.1.48), encoded by ECEC4448_RS15225 or (WP_000808390.1 or ECEC4448_RS19885). MetaNetX MNXR59266.
- dGTP + Uridine → dGDP + H+ + UMP in the cytosol. uridine kinase (dGTP:Uridine) (EC 2.7.1.48), encoded by ECEC4448_RS15225 or (ECEC4448_RS19885 or WP_000808390.1). MetaNetX MNXR73814.
- dTTP + Uridine → dTDP + H+ + UMP in the cytosol. uridine kinase (dTTP:Uridine) (EC 2.7.1.48), encoded by ECEC4448_RS15225 or (WP_000808390.1 or ECEC4448_RS19885). MetaNetX MNXR73845.
- alpha-D-Ribose 5-phosphate + uracil ⇌ H2O + Pseudouridine 5-phosphate in the cytosol. yUMP synthetase (EC 4.2.1.70), encoded by (ECEC4448_RS17040 and ECEC4448_RS21915) or (ECEC4448_RS08995 and (WP_000079092.1 or ECEC4448_RS18870) and ECEC4448_RS10300 and ECEC4448_RS16380 and ECEC4448_RS01040 and (WP_000846342.1 or ECEC4448_RS08215)). MetaNetX MNXR70083.

Genes: 1005534.3.5181_5.peg, 1005534.3.166_4.peg, 1005534.3.167_1.peg, 1005534.3.3588_19.peg, 1005534.3.1187_12.peg, 1005534.3.1495_6.peg, 1005534.3.1857_14.peg, 1005534.3.4508_13.peg, ECEC4448_RS15225, WP_001295424.1, WP_000808390.1, ECEC4448_RS19885, ECEC4448_RS17040, ECEC4448_RS21915, ECEC4448_RS08995, WP_000079092.1, ECEC4448_RS18870, ECEC4448_RS10300, ECEC4448_RS16380, ECEC4448_RS01040, WP_000846342.1, ECEC4448_RS08215